# Ascorbate and aldarate metabolism - Clostridium sp. LQ25
KEGG pathway clol00053
Organism: Clostridium sp. LQ25 (Prokaryotes > Bacteria > Clostridia > Clostridium)
Genes are placed on KEGG's reference pathway by orthology. The organism may not use every step.
Only part of this genome's gene assignments is listed here.
Class: Metabolism > Carbohydrate metabolism

Reactions:
- L-Ascorbate 6-phosphate => 3-Dehydro-L-gulonate 6-phosphate. L-Ascorbate 6-phosphate + H2O <=> 3-Dehydro-L-gulonate 6-phosphate (R07677, EC 3.1.1.-). Catalysed by L-ascorbate 6-phosphate lactonase: ulaG (ONV75_13560).
